One subsystem of 53436.3 (emmamglass/Bacterial_Pathogens_GENRE_Database), a genome-scale metabolic model of Treponema pallidum subsp. endemicum: 20 reactions and 25 genes.
The model file names no subsystems; reactions are grouped by the subsystem or pathway that their identifiers have in BiGG, VMH, KEGG or MetaCyc, so a group may be only a fragment of its pathway.
The model names genes by KEGG entries, such as tpa:TP_0641. These are probably homologs, not this organism's own genes.

1. Histidyl-tRNA synthetase, EC 6.1.1.21
   L-Histidine + tRNA(His) + ATP <-> PPi + AMP + L-Histidyl-tRNA(His) + H+  (cytosol)
   Genes: tpa:TP_0641

2. L-Serine:tRNA(Ser) ligase (AMP-forming), EC 6.1.1.11
   tRNA(Ser) + ATP + L-Serine <-> L-Seryl-tRNA(Ser) + PPi + AMP + 2 H+  (cytosol)
   Genes: tpa:TP_0647

3. Isoleucyl-tRNA synthetase, EC 6.1.1.5
   L-Isoleucine + tRNA(Ile) + ATP <-> L-Isoleucyl-tRNA(Ile) + PPi + AMP + H+  (cytosol)
   Genes: gxl:H845_2502 or tpa:TP_0452

4. L-Phenylalanine:tRNA(Ala) ligase (AMP-forming), EC 6.1.1.20
   L-Phenylalanine + tRNA(Phe) + ATP <-> L-Phenylalanyl-tRNA(Phe) + PPi + AMP + H+  (cytosol)
   Genes: tpa:TP_0973 or tpa:TP_0015

5. L-Cysteine:tRNA(Cys) ligase (AMP-forming), EC 6.1.1.16
   tRNA(Cys) + L-Cysteine + ATP <-> L-Cysteinyl-tRNA(Cys) + PPi + AMP + H+  (cytosol)
   Genes: tpa:TP_0091

6. Alanine---Trna Ligase, EC 6.1.1.7
   tRNA(Ala) + ATP + L-Alanine <-> L-Alanyl-tRNA + PPi + AMP + H+  (cytosol)
   Genes: tpa:TP_1017

7. L-Tryptophan -tRNA(Trp) ligase (AMP-forming), EC 6.1.1.2
   L-Tryptophan + tRNA(Trp) + ATP <-> L-Tryptophanyl-tRNA(Trp) + PPi + AMP + H+  (cytosol)
   Genes: tpa:TP_0632

8. Arginyl-tRNA synthetase, EC 6.1.1.19
   L-Arginine + tRNA(Arg) + ATP <-> L-Arginyl-tRNA + PPi + AMP + H+  (cytosol)
   Genes: tpc:TPECDC2_0831

9. L-Proline:tRNA(Pro) ligase (AMP-forming), EC 6.1.1.15
   tRNA(Pro) + L-Proline + ATP <-> L-Prolyl-tRNA(Pro) + PPi + AMP + 2 H+  (cytosol)
   Genes: tpu:TPADAL_0160

10. L-Tyrosine:tRNA(Tyr) ligase (AMP-forming), EC 6.1.1.1
   L-Tyrosine + tRNA(Tyr) + ATP <-> L-Tyrosyl-tRNA(Tyr) + PPi + AMP + H+  (cytosol)
   Genes: mbc:MYB_02065 or tpa:TP_0834

11. L-Leucine:tRNA(Leu) ligase (AMP-forming), EC 6.1.1.4
   L-Leucine + tRNA(Leu) + ATP <-> L-Leucyl-tRNA + PPi + AMP + H+  (cytosol)
   Genes: tpc:TPECDC2_0586

12. Asparaginyl-Trna Synthetase, Miotchondrial, EC 6.1.1.22
   tRNA(Asn) + ATP + L-Asparagine <-> PPi + AMP + H+ + Asn-tRNA(Asn)  (cytosol)
   Genes: tpas:TPSea814_000609

13. Asp-tRNA(Asn):L-glutamine amido-ligase (ADP-forming), EC 6.3.5.6
   Asn-tRNA(Asn) + ADP + Phosphate + L-Glutamate + 2 H+ <-> Asp-tRNA(Asn) + H2O + ATP + L-Glutamine  (cytosol)
   Genes: tpa:TP_1019 or tpa:TP_1021 or tpc:TPECDC2_1020

14. Glu-Trna(Gln):L-Glutamine Amido-Ligase(Adp-Forming), EC 6.3.5.7
   L-Glutamine + Glu-tRNA(Gln) + H2O + ATP <-> L-Glutamate + Gln-tRNA(Gln) + ADP + Phosphate + H+  (cytosol)
   Genes: tpa:TP_1019 or tpa:TP_1021 or tpc:TPECDC2_1020

15. Aspartyl-tRNA synthetase, EC 6.1.1.12, 6.1.1.23
   tRNA(Asp) + ATP + L-Aspartate <-> L-Aspartyl-tRNA(Asp) + PPi + AMP + H+  (cytosol)
   Genes: tpa:TP_0985

16. L-Valine:tRNAVal ligase (AMP-forming), EC 6.1.1.9
   L-Valine + tRNA(Val) + ATP <-> L-Valyl-tRNA(Val) + PPi + AMP + H+  (cytosol)
   Genes: tph:TPChic_1035

17. L-Methionine:tRNAMet ligase (AMP-forming), EC 6.1.1.10
   tRNA(Met) + ATP + L-Methionine <-> PPi + AMP + H+ + L-Methionyl-tRNA  (cytosol)
   Genes: tpa:TP_0798

18. Glycine:tRNA(Gly) ligase (AMP-forming), EC 6.1.1.14
   ATP + Glycine + tRNA(Gly) <-> PPi + AMP + H+ + Glycyl-tRNA(Gly)  (cytosol)
   Genes: tpu:TPADAL_0672

19. L-Lysine:tRNALys ligase (AMP-forming), EC 6.1.1.6
   tRNA(Lys) + ATP + L-Lysine <-> L-Lysyl-tRNA + PPi + AMP  (cytosol)
   Genes: kuy:FY550_13300 or tpa:TP_0644

20. L-Threonine:tRNA(Thr) ligase (AMP-forming), EC 6.1.1.3
   L-Threonine + tRNA(Thr) + ATP <-> L-Threonyl-tRNA(Thr) + PPi + AMP + 2 H+  (cytosol)
   Genes: tpa:TP_0837

Genes: tpa:TP_0641, tpa:TP_1019, tpa:TP_1021, tpc:TPECDC2_1020, tpa:TP_0647, gxl:H845_2502, tpa:TP_0452, tpa:TP_0973, tpa:TP_0015, tpa:TP_0091, tpa:TP_1017, tpa:TP_0632, tpc:TPECDC2_0831, tpu:TPADAL_0160, mbc:MYB_02065, tpa:TP_0834, tpc:TPECDC2_0586, tpas:TPSea814_000609, tpa:TP_0985, tph:TPChic_1035, tpa:TP_0798, tpu:TPADAL_0672, kuy:FY550_13300, tpa:TP_0644, tpa:TP_0837

Subsystem: Aminoacyl-tRNA biosynthesis